A KEGG organism pathway
Organism: Alienimonas californiensis (Prokaryotes > Bacteria > Planctomycetota > Alienimonas) (part 1 of 6)
The steps and any description are KEGG's general ones. This genome's genes are matched to them by orthology.

## Reaction sequence 1
1) Acetyl-[acyl-carrier protein] + Malonyl-[acyl-carrier protein] <=> Acetoacetyl-[acp]. Acetyl-[acyl-carrier protein] + Malonyl-[acyl-carrier protein] <=> Acetoacetyl-[acp] + CO2 + Acyl-carrier protein (R04355, EC 2.3.1.179). Catalysed by 3-oxoacyl-[acyl-carrier-protein] synthase II: fabF_1 (CA12_22320), fabF_2 (CA12_24770), fabF_3 (CA12_31500), fabF_4 (CA12_36270), fabF_5 (CA12_41120), fabF_6 (CA12_41130).
2) Acetoacetyl-[acp] <=> (3R)-3-Hydroxybutanoyl-[acyl-carrier protein]. (3R)-3-Hydroxybutanoyl-[acyl-carrier protein] + NADP+ <=> Acetoacetyl-[acp] + NADPH + H+ (R04533, EC 1.1.1.100). Catalysed by 3-oxoacyl-[acyl-carrier protein] reductase: fabG_3 (CA12_19500), fabG_6 (CA12_41350).
3) (3R)-3-Hydroxybutanoyl-[acyl-carrier protein] <=> But-2-enoyl-[acyl-carrier protein]. (3R)-3-Hydroxybutanoyl-[acyl-carrier protein] <=> But-2-enoyl-[acyl-carrier protein] + H2O (R04428, EC 4.2.1.59). Catalysed by 3-hydroxyacyl-[acyl-carrier-protein] dehydratase: fabZ_1 (CA12_19490), fabZ_2 (CA12_19520), fabZ_3 (CA12_21110), fabZ_4 (CA12_21960).
4) But-2-enoyl-[acyl-carrier protein] <=> Butyryl-[acp]. Butyryl-[acp] + NAD+ <=> But-2-enoyl-[acyl-carrier protein] + NADH + H+ (R04429, EC 1.3.1.9). Catalysed by enoyl-[acyl-carrier protein] reductase I: fabI_1 (CA12_36420), fabI_2 (CA12_42410). Alternatively: Butyryl-[acp] + NADP+ <=> But-2-enoyl-[acyl-carrier protein] + NADPH + H+ (R04430, EC 1.3.1.10). Catalysed by enoyl-[acyl-carrier protein] reductase I: fabI_1, fabI_2.
5) Butyryl-[acp] + Malonyl-[acyl-carrier protein] <=> 3-Oxohexanoyl-[acp]. Butyryl-[acp] + Malonyl-[acyl-carrier protein] <=> 3-Oxohexanoyl-[acp] + CO2 + Acyl-carrier protein (R04952, EC 2.3.1.179). Catalysed by 3-oxoacyl-[acyl-carrier-protein] synthase II: fabF_1, fabF_2, fabF_3, fabF_4, fabF_5, fabF_6.
6) 3-Oxohexanoyl-[acp] <=> (3R)-3-Hydroxyhexanoyl-[acyl-carrier protein]. (3R)-3-Hydroxyhexanoyl-[acyl-carrier protein] + NADP+ <=> 3-Oxohexanoyl-[acp] + NADPH + H+ (R04953, EC 1.1.1.100). Catalysed by 3-oxoacyl-[acyl-carrier protein] reductase: fabG_3, fabG_6.
7) (3R)-3-Hydroxyhexanoyl-[acyl-carrier protein] <=> trans-Hex-2-enoyl-[acp]. (3R)-3-Hydroxyhexanoyl-[acyl-carrier protein] <=> trans-Hex-2-enoyl-[acp] + H2O (R04954, EC 4.2.1.59). Catalysed by 3-hydroxyacyl-[acyl-carrier-protein] dehydratase: fabZ_1, fabZ_2, fabZ_3, fabZ_4.
8) trans-Hex-2-enoyl-[acp] <=> Hexanoyl-[acp]. Hexanoyl-[acp] + NAD+ <=> trans-Hex-2-enoyl-[acp] + NADH + H+ (R04955, EC 1.3.1.9). Catalysed by enoyl-[acyl-carrier protein] reductase I: fabI_1, fabI_2. Alternatively: Hexanoyl-[acp] + NADP+ <=> trans-Hex-2-enoyl-[acp] + NADPH + H+ (R04956, EC 1.3.1.10). Catalysed by enoyl-[acyl-carrier protein] reductase I: fabI_1, fabI_2.
9) Hexanoyl-[acp] + Malonyl-[acyl-carrier protein] <=> 3-Oxooctanoyl-[acp]. Hexanoyl-[acp] + Malonyl-[acyl-carrier protein] <=> 3-Oxooctanoyl-[acp] + CO2 + Acyl-carrier protein (R04957, EC 2.3.1.179). Catalysed by 3-oxoacyl-[acyl-carrier-protein] synthase II: fabF_1, fabF_2, fabF_3, fabF_4, fabF_5, fabF_6.
10) 3-Oxooctanoyl-[acp] <=> (3R)-3-Hydroxyoctanoyl-[acyl-carrier protein]. (3R)-3-Hydroxyoctanoyl-[acyl-carrier protein] + NADP+ <=> 3-Oxooctanoyl-[acp] + NADPH + H+ (R04536, EC 1.1.1.100). Catalysed by 3-oxoacyl-[acyl-carrier protein] reductase: fabG_3, fabG_6.
11) (3R)-3-Hydroxyoctanoyl-[acyl-carrier protein] <=> trans-Oct-2-enoyl-[acp]. (3R)-3-Hydroxyoctanoyl-[acyl-carrier protein] <=> trans-Oct-2-enoyl-[acp] + H2O (R04537, EC 4.2.1.59). Catalysed by 3-hydroxyacyl-[acyl-carrier-protein] dehydratase: fabZ_1, fabZ_2, fabZ_3, fabZ_4.
12) trans-Oct-2-enoyl-[acp] <=> Octanoyl-[acp]. Octanoyl-[acp] + NAD+ <=> trans-Oct-2-enoyl-[acp] + NADH + H+ (R04958, EC 1.3.1.9). Catalysed by enoyl-[acyl-carrier protein] reductase I: fabI_1, fabI_2. Alternatively: Octanoyl-[acp] + NADP+ <=> trans-Oct-2-enoyl-[acp] + NADPH + H+ (R04959, EC 1.3.1.10). Catalysed by enoyl-[acyl-carrier protein] reductase I: fabI_1, fabI_2.
13) Octanoyl-[acp] + Malonyl-[acyl-carrier protein] <=> 3-Oxodecanoyl-[acp]. Octanoyl-[acp] + Malonyl-[acyl-carrier protein] <=> 3-Oxodecanoyl-[acp] + CO2 + Acyl-carrier protein (R04960, EC 2.3.1.179). Catalysed by 3-oxoacyl-[acyl-carrier-protein] synthase II: fabF_1, fabF_2, fabF_3, fabF_4, fabF_5, fabF_6.
14) 3-Oxodecanoyl-[acp] <=> (3R)-3-Hydroxydecanoyl-[acyl-carrier protein]. (3R)-3-Hydroxydecanoyl-[acyl-carrier protein] + NADP+ <=> 3-Oxodecanoyl-[acp] + NADPH (R04534, EC 1.1.1.100). Catalysed by 3-oxoacyl-[acyl-carrier protein] reductase: fabG_3, fabG_6.
15) (3R)-3-Hydroxydecanoyl-[acyl-carrier protein] <=> trans-Dec-2-enoyl-[acp]. (3R)-3-Hydroxydecanoyl-[acyl-carrier protein] <=> trans-Dec-2-enoyl-[acp] + H2O (R04535, EC 4.2.1.59). Catalysed by 3-hydroxyacyl-[acyl-carrier-protein] dehydratase: fabZ_1, fabZ_2, fabZ_3, fabZ_4.
16) trans-Dec-2-enoyl-[acp] <=> Decanoyl-[acp]. Decanoyl-[acp] + NAD+ <=> trans-Dec-2-enoyl-[acp] + NADH + H+ (R04961, EC 1.3.1.9). Catalysed by enoyl-[acyl-carrier protein] reductase I: fabI_1, fabI_2. Alternatively: Decanoyl-[acp] + NADP+ <=> trans-Dec-2-enoyl-[acp] + NADPH + H+ (R04962, EC 1.3.1.10). Catalysed by enoyl-[acyl-carrier protein] reductase I: fabI_1, fabI_2.
17) Decanoyl-[acp] + Malonyl-[acyl-carrier protein] <=> 3-Oxododecanoyl-[acp]. Decanoyl-[acp] + Malonyl-[acyl-carrier protein] <=> 3-Oxododecanoyl-[acp] + CO2 + Acyl-carrier protein (R04963, EC 2.3.1.179). Catalysed by 3-oxoacyl-[acyl-carrier-protein] synthase II: fabF_1, fabF_2, fabF_3, fabF_4, fabF_5, fabF_6.
18) 3-Oxododecanoyl-[acp] <=> (3R)-3-Hydroxydodecanoyl-[acyl-carrier protein]. (3R)-3-Hydroxydodecanoyl-[acyl-carrier protein] + NADP+ <=> 3-Oxododecanoyl-[acp] + NADPH + H+ (R04964, EC 1.1.1.100). Catalysed by 3-oxoacyl-[acyl-carrier protein] reductase: fabG_3, fabG_6.
19) (3R)-3-Hydroxydodecanoyl-[acyl-carrier protein] <=> trans-Dodec-2-enoyl-[acp]. (3R)-3-Hydroxydodecanoyl-[acyl-carrier protein] <=> trans-Dodec-2-enoyl-[acp] + H2O (R04965, EC 4.2.1.59). Catalysed by 3-hydroxyacyl-[acyl-carrier-protein] dehydratase: fabZ_1, fabZ_2, fabZ_3, fabZ_4.
20) trans-Dodec-2-enoyl-[acp] <=> Dodecanoyl-[acyl-carrier protein]. Dodecanoyl-[acyl-carrier protein] + NAD+ <=> trans-Dodec-2-enoyl-[acp] + NADH + H+ (R04724, EC 1.3.1.9). Catalysed by enoyl-[acyl-carrier protein] reductase I: fabI_1, fabI_2. Alternatively: Dodecanoyl-[acyl-carrier protein] + NADP+ <=> trans-Dodec-2-enoyl-[acp] + NADPH + H+ (R04725, EC 1.3.1.10). Catalysed by enoyl-[acyl-carrier protein] reductase I: fabI_1, fabI_2.
21) Dodecanoyl-[acyl-carrier protein] + Malonyl-[acyl-carrier protein] <=> 3-Oxotetradecanoyl-[acp]. Dodecanoyl-[acyl-carrier protein] + Malonyl-[acyl-carrier protein] <=> 3-Oxotetradecanoyl-[acp] + CO2 + Acyl-carrier protein (R04726, EC 2.3.1.179). Catalysed by 3-oxoacyl-[acyl-carrier-protein] synthase II: fabF_1, fabF_2, fabF_3, fabF_4, fabF_5, fabF_6.
22) 3-Oxotetradecanoyl-[acp] <=> (3R)-3-Hydroxytetradecanoyl-[acyl-carrier protein]. (3R)-3-Hydroxytetradecanoyl-[acyl-carrier protein] + NADP+ <=> 3-Oxotetradecanoyl-[acp] + NADPH + H+ (R04566, EC 1.1.1.100). Catalysed by 3-oxoacyl-[acyl-carrier protein] reductase: fabG_3, fabG_6.
23) (3R)-3-Hydroxytetradecanoyl-[acyl-carrier protein] <=> trans-Tetradec-2-enoyl-[acp]. (3R)-3-Hydroxytetradecanoyl-[acyl-carrier protein] <=> trans-Tetradec-2-enoyl-[acp] + H2O (R04568, EC 4.2.1.59). Catalysed by 3-hydroxyacyl-[acyl-carrier-protein] dehydratase: fabZ_1, fabZ_2, fabZ_3, fabZ_4.
24) trans-Tetradec-2-enoyl-[acp] <=> Tetradecanoyl-[acp]. Tetradecanoyl-[acp] + NAD+ <=> trans-Tetradec-2-enoyl-[acp] + NADH + H+ (R04966, EC 1.3.1.9). Catalysed by enoyl-[acyl-carrier protein] reductase I: fabI_1, fabI_2. Alternatively: Tetradecanoyl-[acp] + NADP+ <=> trans-Tetradec-2-enoyl-[acp] + NADPH + H+ (R04967, EC 1.3.1.10). Catalysed by enoyl-[acyl-carrier protein] reductase I: fabI_1, fabI_2.
25) Tetradecanoyl-[acp] + Malonyl-[acyl-carrier protein] <=> 3-Oxohexadecanoyl-[acp]. Tetradecanoyl-[acp] + Malonyl-[acyl-carrier protein] <=> 3-Oxohexadecanoyl-[acp] + CO2 + Acyl-carrier protein (R04968, EC 2.3.1.179). Catalysed by 3-oxoacyl-[acyl-carrier-protein] synthase II: fabF_1, fabF_2, fabF_3, fabF_4, fabF_5, fabF_6.
26) 3-Oxohexadecanoyl-[acp] <=> (3R)-3-Hydroxypalmitoyl-[acyl-carrier protein]. (3R)-3-Hydroxypalmitoyl-[acyl-carrier protein] + NADP+ <=> 3-Oxohexadecanoyl-[acp] + NADPH + H+ (R04543, EC 1.1.1.100). Catalysed by 3-oxoacyl-[acyl-carrier protein] reductase: fabG_3, fabG_6.
27) (3R)-3-Hydroxypalmitoyl-[acyl-carrier protein] <=> trans-Hexadec-2-enoyl-[acp]. (3R)-3-Hydroxypalmitoyl-[acyl-carrier protein] <=> trans-Hexadec-2-enoyl-[acp] + H2O (R04544, EC 4.2.1.59). Catalysed by 3-hydroxyacyl-[acyl-carrier-protein] dehydratase: fabZ_1, fabZ_2, fabZ_3, fabZ_4.
28) trans-Hexadec-2-enoyl-[acp] <=> Hexadecanoyl-[acp]. Hexadecanoyl-[acp] + NAD+ <=> trans-Hexadec-2-enoyl-[acp] + NADH + H+ (R04969, EC 1.3.1.9). Catalysed by enoyl-[acyl-carrier protein] reductase I: fabI_1, fabI_2. Alternatively: Hexadecanoyl-[acp] + NADP+ <=> trans-Hexadec-2-enoyl-[acp] + NADPH + H+ (R04970, EC 1.3.1.10). Catalysed by enoyl-[acyl-carrier protein] reductase I: fabI_1, fabI_2.

## Reaction sequence 2
1) beta-D-Glucose 6-phosphate <=> D-Glucono-1,5-lactone 6-phosphate. beta-D-Glucose 6-phosphate + NADP+ <=> D-Glucono-1,5-lactone 6-phosphate + NADPH + H+ (R02736, EC 1.1.1.363, 1.1.1.49). Catalysed by glucose-6-phosphate 1-dehydrogenase: zwf (CA12_01770). Alternatively: beta-D-Glucose 6-phosphate + NAD+ <=> D-Glucono-1,5-lactone 6-phosphate + NADH + H+ (R10907, EC 1.1.1.363). Catalysed by glucose-6-phosphate 1-dehydrogenase: zwf.
2) D-Glucono-1,5-lactone 6-phosphate <=> 6-Phospho-D-gluconate. D-Glucono-1,5-lactone 6-phosphate + H2O <=> 6-Phospho-D-gluconate (R02035, EC 3.1.1.31). Catalysed by 6-phosphogluconolactonase: pgl (CA12_42430).
3) 6-Phospho-D-gluconate <=> D-Ribulose 5-phosphate. 6-Phospho-D-gluconate + NADP+ <=> D-Ribulose 5-phosphate + CO2 + NADPH + H+ (R01528, EC 1.1.1.44). Catalysed by 6-phosphogluconate dehydrogenase: gndA (CA12_41200). Alternatively: 6-Phospho-D-gluconate + NAD+ <=> D-Ribulose 5-phosphate + CO2 + NADH + H+ (R10221, EC 1.1.1.343). Catalysed by 6-phosphogluconate dehydrogenase: gndA.
4) D-Ribulose 5-phosphate <=> D-Xylulose 5-phosphate (R01529, EC 5.1.3.1). Catalysed by ribulose-phosphate 3-epimerase: rpe (CA12_36360).
5) From the product of step 3: D-Ribulose 5-phosphate <=> D-Ribose 5-phosphate. D-Ribose 5-phosphate <=> D-Ribulose 5-phosphate (R01056, EC 5.3.1.6). Catalysed by ribose 5-phosphate isomerase B: rpiB_1 (CA12_33940), rpiB_2 (CA12_35030).
6) D-Ribose 5-phosphate + D-Xylulose 5-phosphate <=> Sedoheptulose 7-phosphate + D-Glyceraldehyde 3-phosphate. Sedoheptulose 7-phosphate + D-Glyceraldehyde 3-phosphate <=> D-Ribose 5-phosphate + D-Xylulose 5-phosphate (R01641, EC 2.2.1.1). Catalysed by transketolase: tktB (CA12_17310), dxs_1 (CA12_17320).
7) Sedoheptulose 7-phosphate + D-Glyceraldehyde 3-phosphate <=> D-Erythrose 4-phosphate + D-Fructose 6-phosphate (R08575, EC 2.2.1.2). Catalysed by transaldolase: tal (CA12_24580).
8) D-Erythrose 4-phosphate + D-Xylulose 5-phosphate <=> D-Fructose 6-phosphate + D-Glyceraldehyde 3-phosphate. D-Fructose 6-phosphate + D-Glyceraldehyde 3-phosphate <=> D-Erythrose 4-phosphate + D-Xylulose 5-phosphate (R01067, EC 2.2.1.1). Catalysed by transketolase: tktB, dxs_1.
9) D-Fructose 6-phosphate <=> alpha-D-Glucose 6-phosphate. alpha-D-Glucose 6-phosphate <=> D-Fructose 6-phosphate (R13199, EC 5.3.1.9). Catalysed by glucose-6-phosphate isomerase: pgi (CA12_32240).
10) alpha-D-Glucose 6-phosphate <=> beta-D-Glucose 6-phosphate (R02739, EC 5.3.1.9). Catalysed by glucose-6-phosphate isomerase: pgi.

## Reaction sequence 3
1) Pyruvate <=> (S)-2-Acetolactate. (S)-2-Acetolactate + CO2 <=> 2 Pyruvate (R00226, EC 2.2.1.6). Catalysed by acetolactate synthase I/II/III large subunit: ilvB (CA12_01840); acetolactate synthase I/III small subunit: ilvH (CA12_12280).
2) (S)-2-Acetolactate <=> 3-Hydroxy-3-methyl-2-oxobutanoic acid (R05071, EC 1.1.1.86). Catalysed by ketol-acid reductoisomerase: ilvC (CA12_12290).
3) 3-Hydroxy-3-methyl-2-oxobutanoic acid => (R)-2,3-Dihydroxy-3-methylbutanoate. (R)-2,3-Dihydroxy-3-methylbutanoate + NADP+ <=> 3-Hydroxy-3-methyl-2-oxobutanoic acid + NADPH + H+ (R04440, EC 1.1.1.86). Catalysed by ketol-acid reductoisomerase: ilvC.
- Alternative to steps 2-3: (S)-2-Acetolactate => (R)-2,3-Dihydroxy-3-methylbutanoate. (R)-2,3-Dihydroxy-3-methylbutanoate + NADP+ <=> (S)-2-Acetolactate + NADPH + H+ (R04439, EC 1.1.1.86). Catalysed by ketol-acid reductoisomerase: ilvC.
4) (R)-2,3-Dihydroxy-3-methylbutanoate <=> 3-Methyl-2-oxobutanoic acid. (R)-2,3-Dihydroxy-3-methylbutanoate <=> 3-Methyl-2-oxobutanoic acid + H2O (R04441, EC 4.2.1.9). Catalysed by dihydroxy-acid dehydratase: ilvD_1 (CA12_18510), ilvD_2 (CA12_20420).
5) 3-Methyl-2-oxobutanoic acid <=> L-Valine. L-Valine + 2-Oxoglutarate <=> 3-Methyl-2-oxobutanoic acid + L-Glutamate (R01214, EC 2.6.1.42). Catalysed by branched-chain amino acid aminotransferase: dat (CA12_07830), ilvE (CA12_24450).
6) New starting compound: 2-Oxobutanoate <=> (S)-2-Aceto-2-hydroxybutanoate. Pyruvate + 2-Oxobutanoate <=> (S)-2-Aceto-2-hydroxybutanoate + CO2 (R08648, EC 2.2.1.6). Catalysed by acetolactate synthase I/II/III large subunit: ilvB; acetolactate synthase I/III small subunit: ilvH.
7) (S)-2-Aceto-2-hydroxybutanoate <=> (R)-3-Hydroxy-3-methyl-2-oxopentanoate (R05069, EC 1.1.1.86). Catalysed by ketol-acid reductoisomerase: ilvC.
8) (R)-3-Hydroxy-3-methyl-2-oxopentanoate => (R)-2,3-Dihydroxy-3-methylpentanoate. (R)-2,3-Dihydroxy-3-methylpentanoate + NADP+ <=> (R)-3-Hydroxy-3-methyl-2-oxopentanoate + NADPH + H+ (R05068, EC 1.1.1.86). Catalysed by ketol-acid reductoisomerase: ilvC.
9) (R)-2,3-Dihydroxy-3-methylpentanoate <=> (S)-3-Methyl-2-oxopentanoic acid. (R)-2,3-Dihydroxy-3-methylpentanoate <=> (S)-3-Methyl-2-oxopentanoic acid + H2O (R05070, EC 4.2.1.9). Catalysed by dihydroxy-acid dehydratase: ilvD_1, ilvD_2.
10) (S)-3-Methyl-2-oxopentanoic acid <=> L-Isoleucine. L-Isoleucine + 2-Oxoglutarate <=> (S)-3-Methyl-2-oxopentanoic acid + L-Glutamate (R02199, EC 2.6.1.42). Catalysed by branched-chain amino acid aminotransferase: dat, ilvE.

## Reaction sequence 4
1) 5-Phospho-alpha-D-ribose 1-diphosphate + L-Glutamine <=> 5-Phosphoribosylamine. 5-Phosphoribosylamine + Diphosphate + L-Glutamate <=> L-Glutamine + 5-Phospho-alpha-D-ribose 1-diphosphate + H2O (R01072, EC 2.4.2.14). Catalysed by amidophosphoribosyltransferase: purF (CA12_22510).
2) 5-Phosphoribosylamine <=> 5'-Phosphoribosylglycinamide. ATP + 5-Phosphoribosylamine + Glycine <=> ADP + Orthophosphate + 5'-Phosphoribosylglycinamide (R04144, EC 6.3.4.13). Catalysed by phosphoribosylamine---glycine ligase: purD (CA12_32520).
3) 5'-Phosphoribosylglycinamide <=> 5'-Phosphoribosyl-N-formylglycinamide. 10-Formyltetrahydrofolate + 5'-Phosphoribosylglycinamide <=> Tetrahydrofolate + 5'-Phosphoribosyl-N-formylglycinamide (R04325, EC 2.1.2.2). Catalysed by phosphoribosylglycinamide formyltransferase 1: purN (CA12_20910).
4) 5'-Phosphoribosyl-N-formylglycinamide <=> 2-(Formamido)-N1-(5'-phosphoribosyl)acetamidine. ATP + 5'-Phosphoribosyl-N-formylglycinamide + L-Glutamine + H2O <=> ADP + Orthophosphate + 2-(Formamido)-N1-(5'-phosphoribosyl)acetamidine + L-Glutamate (R04463, EC 6.3.5.3). Catalysed by phosphoribosylformylglycinamidine synthase subunit PurQ / glutaminase: purQ (CA12_22200); phosphoribosylformylglycinamidine synthase subunit PurSL: purL (CA12_34390).
5) 2-(Formamido)-N1-(5'-phosphoribosyl)acetamidine <=> Aminoimidazole ribotide. ATP + 2-(Formamido)-N1-(5'-phosphoribosyl)acetamidine <=> ADP + Orthophosphate + Aminoimidazole ribotide (R04208, EC 6.3.3.1). Catalysed by phosphoribosylformylglycinamidine cyclo-ligase: purM (CA12_21900).
6) Aminoimidazole ribotide <=> 5-Carboxyamino-1-(5-phospho-D-ribosyl)imidazole. ATP + Aminoimidazole ribotide + HCO3- <=> ADP + Orthophosphate + 5-Carboxyamino-1-(5-phospho-D-ribosyl)imidazole (R07404, EC 6.3.4.18). Catalysed by 5-(carboxyamino)imidazole ribonucleotide synthase: purK (CA12_29720).
7) 5-Carboxyamino-1-(5-phospho-D-ribosyl)imidazole <=> 1-(5-Phospho-D-ribosyl)-5-amino-4-imidazolecarboxylate (R07405, EC 5.4.99.18). Catalysed by 5-(carboxyamino)imidazole ribonucleotide mutase: purE (CA12_29730).
8) 1-(5-Phospho-D-ribosyl)-5-amino-4-imidazolecarboxylate <=> 1-(5'-Phosphoribosyl)-5-amino-4-(N-succinocarboxamide)-imidazole. ATP + 1-(5-Phospho-D-ribosyl)-5-amino-4-imidazolecarboxylate + L-Aspartate <=> ADP + Orthophosphate + 1-(5'-Phosphoribosyl)-5-amino-4-(N-succinocarboxamide)-imidazole (R04591, EC 6.3.2.6). Catalysed by phosphoribosylaminoimidazole-succinocarboxamide synthase: purC (CA12_37060).
9) 1-(5'-Phosphoribosyl)-5-amino-4-(N-succinocarboxamide)-imidazole <=> 1-(5'-Phosphoribosyl)-5-amino-4-imidazolecarboxamide. 1-(5'-Phosphoribosyl)-5-amino-4-(N-succinocarboxamide)-imidazole <=> Fumarate + 1-(5'-Phosphoribosyl)-5-amino-4-imidazolecarboxamide (R04559, EC 4.3.2.2). Catalysed by adenylosuccinate lyase: purB (CA12_14100).
10) 1-(5'-Phosphoribosyl)-5-amino-4-imidazolecarboxamide <=> 1-(5'-Phosphoribosyl)-5-formamido-4-imidazolecarboxamide. 10-Formyltetrahydrofolate + 1-(5'-Phosphoribosyl)-5-amino-4-imidazolecarboxamide <=> Tetrahydrofolate + 1-(5'-Phosphoribosyl)-5-formamido-4-imidazolecarboxamide (R04560, EC 2.1.2.3). Catalysed by phosphoribosylaminoimidazolecarboxamide formyltransferase / IMP cyclohydrolase: purH (CA12_04360).
11) 1-(5'-Phosphoribosyl)-5-formamido-4-imidazolecarboxamide <=> IMP. IMP + H2O <=> 1-(5'-Phosphoribosyl)-5-formamido-4-imidazolecarboxamide (R01127, EC 3.5.4.10). Catalysed by phosphoribosylaminoimidazolecarboxamide formyltransferase / IMP cyclohydrolase: purH.

## Reaction sequence 5
1) Acetyl-CoA + Oxaloacetate <=> Citrate. Citrate + CoA <=> Acetyl-CoA + H2O + Oxaloacetate (R00351, EC 2.3.3.1, 2.3.3.5). Catalysed by citrate synthase: citZ (CA12_00670), mmgD (CA12_15130).
2) Citrate <=> Isocitrate. Citrate <=> cis-Aconitate + H2O (R01325, EC 4.2.1.3). Catalysed by aconitate hydratase: acoA (CA12_34980). Then: Isocitrate <=> cis-Aconitate + H2O (R01900, EC 4.2.1.3). Catalysed by aconitate hydratase: acoA. Alternatively: Citrate <=> Isocitrate (R01324, EC 4.2.1.3). Catalysed by aconitate hydratase: acoA.
3) Isocitrate <=> 2-Oxoglutarate. Isocitrate + NAD+ <=> 2-Oxoglutarate + CO2 + NADH + H+ (R00709, EC 1.1.1.41). Catalysed by isocitrate dehydrogenase (NAD+): icd (CA12_15100).
4) 2-Oxoglutarate + Enzyme N6-(lipoyl)lysine => [Dihydrolipoyllysine-residue succinyltransferase] S-succinyldihydrolipoyllysine. 2-Oxoglutarate + Thiamin diphosphate <=> 3-Carboxy-1-hydroxypropyl-ThPP + CO2 (R00621, EC 1.2.4.2). Catalysed by 2-oxoglutarate dehydrogenase E1 component: sucA (CA12_20480). Then: 3-Carboxy-1-hydroxypropyl-ThPP + Enzyme N6-(lipoyl)lysine <=> [Dihydrolipoyllysine-residue succinyltransferase] S-succinyldihydrolipoyllysine + Thiamin diphosphate (R03316, EC 1.2.4.2). Catalysed by 2-oxoglutarate dehydrogenase E1 component: sucA. Alternatively: 2-Oxoglutarate + Enzyme N6-(lipoyl)lysine <=> [Dihydrolipoyllysine-residue succinyltransferase] S-succinyldihydrolipoyllysine + CO2 (R01700, EC 1.2.4.2). Catalysed by 2-oxoglutarate dehydrogenase E1 component: sucA.
5) [Dihydrolipoyllysine-residue succinyltransferase] S-succinyldihydrolipoyllysine => Succinyl-CoA + Enzyme N6-(dihydrolipoyl)lysine. Succinyl-CoA + Enzyme N6-(dihydrolipoyl)lysine <=> CoA + [Dihydrolipoyllysine-residue succinyltransferase] S-succinyldihydrolipoyllysine (R02570, EC 2.3.1.61). Catalysed by 2-oxoglutarate dehydrogenase E2 component (dihydrolipoamide succinyltransferase): sucB (CA12_13510).
6) Enzyme N6-(dihydrolipoyl)lysine <=> Enzyme N6-(lipoyl)lysine. Enzyme N6-(dihydrolipoyl)lysine + NAD+ <=> Enzyme N6-(lipoyl)lysine + NADH + H+ (R07618, EC 1.8.1.4). Catalysed by dihydrolipoyl dehydrogenase: lpd3 (CA12_13070), lpdA (CA12_20170).
7) Succinyl-CoA <=> Succinate. ATP + Succinate + CoA <=> ADP + Orthophosphate + Succinyl-CoA (R00405, EC 6.2.1.5). Catalysed by succinyl-CoA synthetase alpha subunit: sucD (CA12_41410); succinyl-CoA synthetase beta subunit: sucC (CA12_41420).
8) Succinate <=> Fumarate. Quinone + Succinate <=> Hydroquinone + Fumarate (R02164, EC 1.3.5.1). Catalysed by succinate dehydrogenase flavoprotein subunit: frdA (CA12_39470); succinate dehydrogenase iron-sulfur subunit: frdB (CA12_39480); succinate dehydrogenase cytochrome b subunit: CA12_39460.
9) Fumarate <=> (S)-Malate. (S)-Malate <=> Fumarate + H2O (R01082, EC 4.2.1.2). Catalysed by fumarate hydratase, class II: fumC (CA12_01380).
10) (S)-Malate <=> Oxaloacetate. (S)-Malate + NAD+ <=> Oxaloacetate + NADH + H+ (R00342, EC 1.1.1.37). Catalysed by malate dehydrogenase: mdh (CA12_04080).

## Reaction sequence 6
1) L-Glutamate <=> L-Glutamyl-tRNA(Glu). tRNA(Glu) + L-Glutamate + ATP <=> L-Glutamyl-tRNA(Glu) + Diphosphate + AMP (R05578, EC 6.1.1.17). Catalysed by glutamyl-tRNA synthetase: gltX (CA12_06570).
2) L-Glutamyl-tRNA(Glu) <=> (S)-4-Amino-5-oxopentanoate. L-Glutamyl-tRNA(Glu) + NADPH + H+ <=> (S)-4-Amino-5-oxopentanoate + tRNA(Glu) + NADP+ (R04109, EC 1.2.1.70). Catalysed by glutamyl-tRNA reductase: hemA (CA12_32610).
3) (S)-4-Amino-5-oxopentanoate <=> 5-Aminolevulinate. 5-Aminolevulinate <=> (S)-4-Amino-5-oxopentanoate (R02272, EC 5.4.3.8). Catalysed by glutamate-1-semialdehyde 2,1-aminomutase: hemL_1 (CA12_02070), hemL_2 (CA12_25920).
4) 5-Aminolevulinate <=> Porphobilinogen. 2 5-Aminolevulinate <=> Porphobilinogen + 2 H2O (R00036, EC 4.2.1.24). Catalysed by porphobilinogen synthase: hemB (CA12_01370).
5) Porphobilinogen <=> Hydroxymethylbilane. 4 Porphobilinogen + H2O <=> Hydroxymethylbilane + 4 Ammonia (R00084, EC 2.5.1.61). Catalysed by hydroxymethylbilane synthase: hemC (CA12_23690).
6) Hydroxymethylbilane <=> Uroporphyrinogen III. Hydroxymethylbilane <=> Uroporphyrinogen III + H2O (R03165, EC 4.2.1.75). Catalysed by uroporphyrinogen III methyltransferase / synthase: nasF (CA12_22020).
7) Uroporphyrinogen III <=> Coproporphyrinogen III. Uroporphyrinogen III <=> Coproporphyrinogen III + 4 CO2 (R03197, EC 4.1.1.37). Catalysed by uroporphyrinogen decarboxylase: hemE (CA12_33900).
8) Coproporphyrinogen III <=> Protoporphyrinogen IX. Coproporphyrinogen III + 2 S-Adenosyl-L-methionine <=> Protoporphyrinogen IX + 2 CO2 + 2 L-Methionine + 2 5'-Deoxyadenosine (R06895, EC 1.3.98.3). Catalysed by oxygen-independent coproporphyrinogen III oxidase: hemN_1 (CA12_03000).
9) Protoporphyrinogen IX <=> Protoporphyrin. Protoporphyrinogen IX + 3 Oxygen <=> Protoporphyrin + 3 Hydrogen peroxide (R03222, EC 1.3.3.4). Catalysed by protoporphyrinogen/coproporphyrinogen III oxidase: hemY (CA12_33890).
10) Protoporphyrin <=> Heme. Protoporphyrin + Fe2+ <=> Heme + 2 H+ (R00310, EC 4.98.1.1). Catalysed by protoporphyrin/coproporphyrin ferrochelatase: hemH (CA12_21690).

## Reaction sequence 7
1) L-Glutamyl-tRNA(Glu) <=> (S)-4-Amino-5-oxopentanoate. Reaction R04109 (hemA), as in step 2 of reaction sequence 6.
2) (S)-4-Amino-5-oxopentanoate <=> 5-Aminolevulinate. Reaction R02272 (hemL_1, hemL_2), as in step 3 of reaction sequence 6.
3) 5-Aminolevulinate <=> Porphobilinogen. Reaction R00036 (hemB), as in step 4 of reaction sequence 6.
4) Porphobilinogen <=> Hydroxymethylbilane. Reaction R00084 (hemC), as in step 5 of reaction sequence 6.
5) Hydroxymethylbilane <=> Uroporphyrinogen III. Reaction R03165 (nasF), as in step 6 of reaction sequence 6.
6) Uroporphyrinogen III <=> Coproporphyrinogen III. Reaction R03197 (hemE), as in step 7 of reaction sequence 6.
7) Coproporphyrinogen III <=> Coproporphyrin III. Coproporphyrinogen III + 3 Oxygen <=> Coproporphyrin III + 3 Hydrogen peroxide (R04178, EC 1.3.3.15). Catalysed by protoporphyrinogen/coproporphyrinogen III oxidase: hemY.
8) Coproporphyrin III <=> Fe-coproporphyrin III. Fe-coproporphyrin III + 2 H+ <=> Coproporphyrin III + Fe2+ (R11329, EC 4.99.1.9). Catalysed by protoporphyrin/coproporphyrin ferrochelatase: hemH.
9) Fe-coproporphyrin III <=> Heme. Fe-coproporphyrin III + 2 Hydrogen peroxide <=> Heme + 2 CO2 + 4 H2O (R11522, EC 1.3.98.5). Catalysed by hydrogen peroxide-dependent heme synthase: CA12_34750.

## Reaction sequence 8
1) L-Aspartate <=> 4-Phospho-L-aspartate. ATP + L-Aspartate <=> ADP + 4-Phospho-L-aspartate (R00480, EC 2.7.2.4). Catalysed by aspartate kinase: lysC (CA12_17650).
2) 4-Phospho-L-aspartate <=> L-Aspartate 4-semialdehyde. L-Aspartate 4-semialdehyde + Orthophosphate + NADP+ <=> 4-Phospho-L-aspartate + NADPH + H+ (R02291, EC 1.2.1.11). Catalysed by aspartate-semialdehyde dehydrogenase: asd (CA12_32530).
3) L-Aspartate 4-semialdehyde <=> (2S,4S)-4-Hydroxy-2,3,4,5-tetrahydrodipicolinate. L-Aspartate 4-semialdehyde + Pyruvate <=> (2S,4S)-4-Hydroxy-2,3,4,5-tetrahydrodipicolinate + H2O (R10147, EC 4.3.3.7). Catalysed by 4-hydroxy-tetrahydrodipicolinate synthase: dapA_1 (CA12_07190), yagE (CA12_11000), dapA_3 (CA12_40900).
4) (2S,4S)-4-Hydroxy-2,3,4,5-tetrahydrodipicolinate <=> 2,3,4,5-Tetrahydrodipicolinate. 2,3,4,5-Tetrahydrodipicolinate + NAD+ + H2O <=> (2S,4S)-4-Hydroxy-2,3,4,5-tetrahydrodipicolinate + NADH + H+ (R04198, EC 1.17.1.8). Catalysed by 4-hydroxy-tetrahydrodipicolinate reductase: dapB (CA12_40540). Alternatively: 2,3,4,5-Tetrahydrodipicolinate + NADP+ + H2O <=> (2S,4S)-4-Hydroxy-2,3,4,5-tetrahydrodipicolinate + NADPH + H+ (R04199, EC 1.17.1.8). Catalysed by 4-hydroxy-tetrahydrodipicolinate reductase: dapB.
5) 2,3,4,5-Tetrahydrodipicolinate <=> LL-2,6-Diaminoheptanedioate. LL-2,6-Diaminoheptanedioate + 2-Oxoglutarate <=> 2,3,4,5-Tetrahydrodipicolinate + L-Glutamate + H2O (R07613, EC 2.6.1.83). Catalysed by LL-diaminopimelate aminotransferase: dapL (CA12_09190).
6) LL-2,6-Diaminoheptanedioate <=> meso-2,6-Diaminoheptanedioate (R02735, EC 5.1.1.7). Catalysed by diaminopimelate epimerase: dapF (CA12_15870).
7) meso-2,6-Diaminoheptanedioate <=> L-Lysine. meso-2,6-Diaminoheptanedioate <=> L-Lysine + CO2 (R00451, EC 4.1.1.20). Catalysed by diaminopimelate decarboxylase: lysA (CA12_32570), btrK (CA12_32940).

## Reaction sequence 9
1) ADP <=> dADP. dADP + Thioredoxin disulfide + H2O <=> Thioredoxin + ADP (R02017, EC 1.17.4.1). Catalysed by ribonucleoside-diphosphate reductase alpha chain: nrdA (CA12_05050); ribonucleoside-diphosphate reductase beta chain: nrdB (CA12_13990).
2) dADP <=> dATP. ATP + dADP <=> ADP + dATP (R01137, EC 2.7.4.6). Catalysed by nucleoside-diphosphate kinase: ndk (CA12_41380).
3) New starting compound: GDP <=> dGDP. dGDP + Thioredoxin disulfide + H2O <=> GDP + Thioredoxin (R02019, EC 1.17.4.1). Catalysed by ribonucleoside-diphosphate reductase alpha chain: nrdA; ribonucleoside-diphosphate reductase beta chain: nrdB.
4) dGDP <=> dGTP. ATP + dGDP <=> ADP + dGTP (R01857, EC 2.7.4.6). Catalysed by nucleoside-diphosphate kinase: ndk.
5) New starting compound: CDP <=> dCDP. dCDP + Thioredoxin disulfide + H2O <=> Thioredoxin + CDP (R02024, EC 1.17.4.1). Catalysed by ribonucleoside-diphosphate reductase alpha chain: nrdA; ribonucleoside-diphosphate reductase beta chain: nrdB.
6) dCDP <=> dCTP. ATP + dCDP <=> ADP + dCTP (R02326, EC 2.7.4.6). Catalysed by nucleoside-diphosphate kinase: ndk.
7) New starting compound: UDP <=> dUDP. dUDP + Thioredoxin disulfide + H2O <=> Thioredoxin + UDP (R02018, EC 1.17.4.1). Catalysed by ribonucleoside-diphosphate reductase alpha chain: nrdA; ribonucleoside-diphosphate reductase beta chain: nrdB.
8) dUDP <=> dUTP. ATP + dUDP <=> ADP + dUTP (R02331, EC 2.7.4.6). Catalysed by nucleoside-diphosphate kinase: ndk.

## Reaction sequence 10
1) GTP <=> Formamidopyrimidine nucleoside triphosphate. GTP + H2O <=> Formamidopyrimidine nucleoside triphosphate (R00428, EC 3.5.4.16). Catalysed by GTP cyclohydrolase IB: folE2 (CA12_31450).
2) Formamidopyrimidine nucleoside triphosphate <=> 2,5-Diaminopyrimidine nucleoside triphosphate. Formamidopyrimidine nucleoside triphosphate + H2O <=> 2,5-Diaminopyrimidine nucleoside triphosphate + Formate (R05046, EC 3.5.4.16). Catalysed by GTP cyclohydrolase IB: folE2.
3) 2,5-Diaminopyrimidine nucleoside triphosphate <=> 2,5-Diamino-6-(5'-triphosphoryl-3',4'-trihydroxy-2'-oxopentyl)-amino-4-oxopyrimidine (R05048, EC 3.5.4.16). Catalysed by GTP cyclohydrolase IB: folE2.
4) 2,5-Diamino-6-(5'-triphosphoryl-3',4'-trihydroxy-2'-oxopentyl)-amino-4-oxopyrimidine <=> 7,8-Dihydroneopterin 3'-triphosphate. 7,8-Dihydroneopterin 3'-triphosphate + H2O <=> 2,5-Diamino-6-(5'-triphosphoryl-3',4'-trihydroxy-2'-oxopentyl)-amino-4-oxopyrimidine (R04639, EC 3.5.4.16). Catalysed by GTP cyclohydrolase IB: folE2.
5) 7,8-Dihydroneopterin 3'-triphosphate <=> 6-Carboxy-5,6,7,8-tetrahydropterin. 7,8-Dihydroneopterin 3'-triphosphate + H2O <=> 6-Carboxy-5,6,7,8-tetrahydropterin + Acetaldehyde + Triphosphate (R09959, EC 4.1.2.50). Catalysed by 6-pyruvoyltetrahydropterin/6-carboxytetrahydropterin synthase: CA12_29430.
6) 6-Carboxy-5,6,7,8-tetrahydropterin <=> 7-Carboxy-7-carbaguanine. 6-Carboxy-5,6,7,8-tetrahydropterin <=> 7-Carboxy-7-carbaguanine + Ammonia (R10002, EC 4.3.99.3). Catalysed by 7-carboxy-7-deazaguanine synthase: queE (CA12_00760).

Name of this pathway: Metabolic pathways - Alienimonas californiensis
KEGG pathway acaf01100
Class: Pathway map
